A KEGG organism pathway
Organism: Rhizobium sp. Pop5 (Prokaryotes > Bacteria > Alphaproteobacteria > Rhizobium)
Projected from a reference pathway through KEGG orthologs, so not all of it need apply to this organism.
Only part of this genome's gene assignments is listed here.

Reactions:
Methylphosphonate => alpha-D-Ribose 1-methylphosphonate 5-triphosphate. ATP + Methylphosphonate <=> alpha-D-Ribose 1-methylphosphonate 5-triphosphate + Adenine (R10185, EC 2.7.8.37). Catalysed by alpha-D-ribose 1-methylphosphonate 5-triphosphate synthase subunit PhnL: phnL (NE852_22565); alpha-D-ribose 1-methylphosphonate 5-triphosphate synthase subunit PhnH: phnH (NE852_22585); alpha-D-ribose 1-methylphosphonate 5-triphosphate synthase subunit PhnG: phnG (NE852_22590).

The pathway described above: Phosphonate and phosphinate metabolism - Rhizobium sp. Pop5
KEGG pathway rhip00440
Class: Metabolism > Metabolism of other amino acids

Natural products containing carbon-phosphorous bonds, so-called C-P compounds, are derivatives of phosphonate and phosphinate with substitution of alkyl group for hydrogen of phosphorus-hydrogen bonds. C-P compounds have been found in many organisms, but only protists and bacteria, mostly Actinobacteria, have biosynthetic capacity. A common reaction in the biosynthetic pathway is C-P bond forming reaction from phosphoenolpyruvate (PEP) to phosphonopyruvate (PnPy) catalyzed by PEP phosphomutase. 2-Aminoethylphosphonate (AEP) is the most abundant C-P compound in the natural world. AEP derivatives include phosphonoprotein, phosphonoglycan, and phosphonolipid. Other known C-P compounds are bioactive substances used in medicine (antibiotics) and agriculture (herbicide) such as fosfomycin, FR-33289, rhizocticin, and bialaphos.
